Exchange and demand reactions in Malus domestica
Subsystem of Malus_domestica_SEED_model (dengxiao01/model_contorl), a genome-scale metabolic model of Malus domestica. It holds 18 reactions.

Boundary reactions, mitochondria_0, both ways: S-Adenosyl-4-methylthio-2-oxobutanoate; S-Adenosyl-4-methylthio-2-oxobutanoate.
Boundary reactions, extracellular_0, both ways: K+; Sulfate; H2O; CO2; O2; Urea; H+; Cl-; Nitrite; Nitrate; Phosphate; Sucrose; NH3; CO; hn.
Boundary reactions, cytosol_0, both ways: Biomass.